A KEGG organism pathway
Organism: Mucilaginibacter ginsenosidivorans (Prokaryotes > Bacteria > Bacteroidota > Mucilaginibacter)
Projected from a reference pathway through KEGG orthologs, so not all of it need apply to this organism.

[Reaction sequence 1]
1) beta-D-Glucose 6-phosphate => D-Glucono-1,5-lactone 6-phosphate. beta-D-Glucose 6-phosphate + NADP+ <=> D-Glucono-1,5-lactone 6-phosphate + NADPH + H+ (R02736, EC 1.1.1.363, 1.1.1.49). Catalysed by glucose-6-phosphate 1-dehydrogenase: zwf (FRZ54_17895). Alternatively: beta-D-Glucose 6-phosphate + NAD+ <=> D-Glucono-1,5-lactone 6-phosphate + NADH + H+ (R10907, EC 1.1.1.363). Catalysed by glucose-6-phosphate 1-dehydrogenase: zwf.
2) D-Glucono-1,5-lactone 6-phosphate => 6-Phospho-D-gluconate. D-Glucono-1,5-lactone 6-phosphate + H2O <=> 6-Phospho-D-gluconate (R02035, EC 3.1.1.31). Catalysed by 6-phosphogluconolactonase: pgl (FRZ54_17890); 6-phosphogluconolactonase: FRZ54_06615.
3) 6-Phospho-D-gluconate => D-Ribulose 5-phosphate. 6-Phospho-D-gluconate + NADP+ <=> D-Ribulose 5-phosphate + CO2 + NADPH + H+ (R01528, EC 1.1.1.44). Catalysed by 6-phosphogluconate dehydrogenase: gnd (FRZ54_11515), gndA (FRZ54_17900). Alternatively: 6-Phospho-D-gluconate + NAD+ <=> D-Ribulose 5-phosphate + CO2 + NADH + H+ (R10221, EC 1.1.1.343). Catalysed by 6-phosphogluconate dehydrogenase: gnd, gndA.
4) D-Ribulose 5-phosphate <=> D-Xylulose 5-phosphate (R01529, EC 5.1.3.1). Catalysed by ribulose-phosphate 3-epimerase: FRZ54_17375.
5) From the product of step 3: D-Ribulose 5-phosphate <=> D-Ribose 5-phosphate. D-Ribose 5-phosphate <=> D-Ribulose 5-phosphate (R01056, EC 5.3.1.6). Catalysed by ribose 5-phosphate isomerase A: rpiA (FRZ54_17915); ribose 5-phosphate isomerase B: rpiB (FRZ54_01745).
6) D-Ribose 5-phosphate + D-Xylulose 5-phosphate <=> Sedoheptulose 7-phosphate + D-Glyceraldehyde 3-phosphate. Sedoheptulose 7-phosphate + D-Glyceraldehyde 3-phosphate <=> D-Ribose 5-phosphate + D-Xylulose 5-phosphate (R01641, EC 2.2.1.1). Catalysed by transketolase: tkt (FRZ54_17920), FRZ54_23620, FRZ54_23625.
7) Sedoheptulose 7-phosphate + D-Glyceraldehyde 3-phosphate <=> D-Erythrose 4-phosphate + D-Fructose 6-phosphate (R08575, EC 2.2.1.2). Catalysed by transaldolase: tal (FRZ54_06735), tal (FRZ54_17910).
8) D-Erythrose 4-phosphate + D-Xylulose 5-phosphate <=> D-Fructose 6-phosphate + D-Glyceraldehyde 3-phosphate. D-Fructose 6-phosphate + D-Glyceraldehyde 3-phosphate <=> D-Erythrose 4-phosphate + D-Xylulose 5-phosphate (R01067, EC 2.2.1.1). Catalysed by transketolase: tkt, FRZ54_23620, FRZ54_23625.
9) D-Fructose 6-phosphate <=> alpha-D-Glucose 6-phosphate. alpha-D-Glucose 6-phosphate <=> D-Fructose 6-phosphate (R13199, EC 5.3.1.9). Catalysed by glucose-6-phosphate isomerase: FRZ54_00030, FRZ54_24245.
10) alpha-D-Glucose 6-phosphate <=> beta-D-Glucose 6-phosphate (R02739, EC 5.3.1.9). Catalysed by glucose-6-phosphate isomerase: FRZ54_00030, FRZ54_24245.

[Reaction sequence 2]
1) alpha-D-Glucose => alpha-D-Glucose 6-phosphate. ATP + alpha-D-Glucose <=> ADP + alpha-D-Glucose 6-phosphate (R01786, EC 2.7.1.2). Catalysed by glucokinase: FRZ54_02730. Alternatively: Polyphosphate + alpha-D-Glucose <=> Polyphosphate + alpha-D-Glucose 6-phosphate (R02189, EC 2.7.1.63). Catalysed by polyphosphate glucokinase: FRZ54_17925.
2) alpha-D-Glucose 6-phosphate <=> D-Fructose 6-phosphate. Reaction R13199 (FRZ54_00030, FRZ54_24245), as in step 9 of reaction sequence 1.
3) D-Fructose 6-phosphate => D-Fructose 1,6-bisphosphate. ATP + D-Fructose 6-phosphate <=> ADP + D-Fructose 1,6-bisphosphate (R00756, EC 2.7.1.11). Catalysed by 6-phosphofructokinase 1: pfkA (FRZ54_03145), pfkA (FRZ54_15255).
4) D-Fructose 1,6-bisphosphate <=> Glycerone phosphate + D-Glyceraldehyde 3-phosphate (R01068, EC 4.1.2.13). Catalysed by fructose-bisphosphate aldolase, class II: fbaA (FRZ54_20645); fructose-bisphosphate aldolase, class I: FRZ54_11190.
5) Glycerone phosphate <=> D-Glyceraldehyde 3-phosphate. D-Glyceraldehyde 3-phosphate <=> Glycerone phosphate (R01015, EC 5.3.1.1). Catalysed by triosephosphate isomerase (TIM): FRZ54_15390.
6) D-Glyceraldehyde 3-phosphate <=> 3-Phospho-D-glyceroyl phosphate. D-Glyceraldehyde 3-phosphate + Orthophosphate + NAD+ <=> 3-Phospho-D-glyceroyl phosphate + NADH + H+ (R01061, EC 1.2.1.12). Catalysed by glyceraldehyde 3-phosphate dehydrogenase (phosphorylating): gap (FRZ54_10935), gap (FRZ54_15245).
7) 3-Phospho-D-glyceroyl phosphate <=> 3-Phospho-D-glycerate. ATP + 3-Phospho-D-glycerate <=> ADP + 3-Phospho-D-glyceroyl phosphate (R01512, EC 2.7.2.3). Catalysed by phosphoglycerate kinase: FRZ54_10945.
8) 3-Phospho-D-glycerate <=> 2-Phospho-D-glycerate. 2-Phospho-D-glycerate <=> 3-Phospho-D-glycerate (R01518, EC 5.4.2.11, 5.4.2.12). Catalysed by 2,3-bisphosphoglycerate-dependent phosphoglycerate mutase: gpmA (FRZ54_18510); 2,3-bisphosphoglycerate-independent phosphoglycerate mutase: FRZ54_21290.
9) 2-Phospho-D-glycerate <=> Phosphoenolpyruvate. 2-Phospho-D-glycerate <=> Phosphoenolpyruvate + H2O (R00658, EC 4.2.1.11). Catalysed by enolase 1/2/3: FRZ54_22840.
10) Phosphoenolpyruvate => Pyruvate. ATP + Pyruvate <=> ADP + Phosphoenolpyruvate (R00200, EC 2.7.1.40). Catalysed by pyruvate kinase: pyk (FRZ54_01185), FRZ54_22590.

[Reaction sequence 3]
1) Acetyl-CoA + Oxaloacetate <=> Citrate. Citrate + CoA <=> Acetyl-CoA + H2O + Oxaloacetate (R00351, EC 2.3.3.1). Catalysed by citrate synthase: FRZ54_20355.
2) Citrate => Isocitrate. Citrate <=> cis-Aconitate + H2O (R01325, EC 4.2.1.3). Catalysed by aconitate hydratase: FRZ54_10205. Then: Isocitrate <=> cis-Aconitate + H2O (R01900, EC 4.2.1.3). Catalysed by aconitate hydratase: FRZ54_10205. Alternatively: Citrate <=> Isocitrate (R01324, EC 4.2.1.3). Catalysed by aconitate hydratase: FRZ54_10205.
3) Isocitrate => 2-Oxoglutarate. Isocitrate + NADP+ <=> Oxalosuccinate + NADPH + H+ (R01899, EC 1.1.1.42). Catalysed by isocitrate dehydrogenase: FRZ54_22340. Then: Oxalosuccinate <=> 2-Oxoglutarate + CO2 (R00268, EC 1.1.1.42). Catalysed by isocitrate dehydrogenase: FRZ54_22340. Alternatively: Isocitrate + NADP+ <=> 2-Oxoglutarate + CO2 + NADPH + H+ (R00267, EC 1.1.1.42). Catalysed by isocitrate dehydrogenase: FRZ54_22340.
4) 2-Oxoglutarate + Enzyme N6-(lipoyl)lysine => [Dihydrolipoyllysine-residue succinyltransferase] S-succinyldihydrolipoyllysine. 2-Oxoglutarate + Thiamin diphosphate <=> 3-Carboxy-1-hydroxypropyl-ThPP + CO2 (R00621, EC 1.2.4.2). Catalysed by 2-oxoglutarate dehydrogenase E1 component: FRZ54_23770. Then: 3-Carboxy-1-hydroxypropyl-ThPP + Enzyme N6-(lipoyl)lysine <=> [Dihydrolipoyllysine-residue succinyltransferase] S-succinyldihydrolipoyllysine + Thiamin diphosphate (R03316, EC 1.2.4.2). Catalysed by 2-oxoglutarate dehydrogenase E1 component: FRZ54_23770. Alternatively: 2-Oxoglutarate + Enzyme N6-(lipoyl)lysine <=> [Dihydrolipoyllysine-residue succinyltransferase] S-succinyldihydrolipoyllysine + CO2 (R01700, EC 1.2.4.2). Catalysed by 2-oxoglutarate dehydrogenase E1 component: FRZ54_23770.
5) [Dihydrolipoyllysine-residue succinyltransferase] S-succinyldihydrolipoyllysine => Succinyl-CoA + Enzyme N6-(dihydrolipoyl)lysine. Succinyl-CoA + Enzyme N6-(dihydrolipoyl)lysine <=> CoA + [Dihydrolipoyllysine-residue succinyltransferase] S-succinyldihydrolipoyllysine (R02570, EC 2.3.1.61). Catalysed by 2-oxoglutarate dehydrogenase E2 component (dihydrolipoamide succinyltransferase): FRZ54_17450, odhB (FRZ54_23765).
6) Enzyme N6-(dihydrolipoyl)lysine => Enzyme N6-(lipoyl)lysine. Enzyme N6-(dihydrolipoyl)lysine + NAD+ <=> Enzyme N6-(lipoyl)lysine + NADH + H+ (R07618, EC 1.8.1.4). Catalysed by dihydrolipoyl dehydrogenase: lpdA (FRZ54_15130), lpdA (FRZ54_23690).
7) Succinyl-CoA <=> Succinate. ATP + Succinate + CoA <=> ADP + Orthophosphate + Succinyl-CoA (R00405, EC 6.2.1.5). Catalysed by succinyl-CoA synthetase alpha subunit: sucD (FRZ54_22905); succinyl-CoA synthetase beta subunit: sucC (FRZ54_15075).
8) Succinate <=> Fumarate. Quinone + Succinate <=> Hydroquinone + Fumarate (R02164, EC 1.3.5.1). Catalysed by succinate dehydrogenase flavoprotein subunit: FRZ54_01860; succinate dehydrogenase iron-sulfur subunit: FRZ54_01850; succinate dehydrogenase cytochrome b subunit: FRZ54_01865.
9) Fumarate <=> (S)-Malate. (S)-Malate <=> Fumarate + H2O (R01082, EC 4.2.1.2). Catalysed by fumarate hydratase, class II: fumC (FRZ54_02225).
10) (S)-Malate <=> Oxaloacetate. (S)-Malate + NAD+ <=> Oxaloacetate + NADH + H+ (R00342, EC 1.1.1.37). Catalysed by malate dehydrogenase: mdh (FRZ54_18025).

[Reaction sequence 4]
1) Glycine + Lipoylprotein <=> [Protein]-S8-aminomethyldihydrolipoyllysine + CO2 (R03425, EC 1.4.4.2). Catalysed by glycine cleavage system P protein (glycine dehydrogenase): gcvP (FRZ54_08755).
2) [Protein]-S8-aminomethyldihydrolipoyllysine + Tetrahydrofolate <=> Dihydrolipoylprotein + 5,10-Methylenetetrahydrofolate + Ammonia (R04125, EC 2.1.2.10). Catalysed by glycine cleavage system T protein (aminomethyltransferase): gcvT (FRZ54_04050).
3) Dihydrolipoylprotein => Lipoylprotein. Dihydrolipoylprotein + NAD+ <=> Lipoylprotein + NADH + H+ (R03815, EC 1.8.1.4). Catalysed by dihydrolipoyl dehydrogenase: lpdA.
4) From the substrate of step 2: Glycine + Tetrahydrofolate => Ammonia + 5,10-Methylenetetrahydrofolate. Glycine + Tetrahydrofolate + NAD+ <=> 5,10-Methylenetetrahydrofolate + Ammonia + CO2 + NADH + H+ (R01221, EC 1.4.1.27). Catalysed by glycine cleavage system P protein (glycine dehydrogenase): gcvP; dihydrolipoyl dehydrogenase: lpdA; glycine cleavage system T protein (aminomethyltransferase): gcvT; glycine cleavage system H protein: gcvH (FRZ54_01810).

[Reaction sequence 5]
1) L-Serine => O-Acetyl-L-serine. L-Serine + Acetyl-CoA <=> O-Acetyl-L-serine + CoA (R00586, EC 2.3.1.30). Catalysed by serine O-acetyltransferase: FRZ54_12685.
2) O-Acetyl-L-serine + Hydrogen sulfide => L-Cysteine. O-Acetyl-L-serine + Hydrogen sulfide <=> L-Cysteine + Acetate (R00897, EC 2.5.1.47). Catalysed by cysteine synthase: FRZ54_04790.

[Reaction sequence 6]
1) Acetyl-CoA <=> Acetyl phosphate. Acetyl-CoA + Orthophosphate <=> CoA + Acetyl phosphate (R00230, EC 2.3.1.8). Catalysed by phosphate acetyltransferase: FRZ54_19755.
2) Acetyl phosphate <=> Acetate. ATP + Acetate <=> ADP + Acetyl phosphate (R00315, EC 2.7.2.1). Catalysed by acetate kinase: FRZ54_19750.

[Reaction sequence 7 (genes listed for only part of it)]
1) CO2 + D-Ribulose 1,5-bisphosphate => 3-Phospho-D-glycerate. Reaction R00024. No gene is listed for this step.
2) 3-Phospho-D-glycerate <=> 3-Phospho-D-glyceroyl phosphate. Reaction R01512 (FRZ54_10945), as in step 7 of reaction sequence 2.
3) 3-Phospho-D-glyceroyl phosphate <=> D-Glyceraldehyde 3-phosphate. Reaction R01061 (gap), as in step 6 of reaction sequence 2.
4) D-Glyceraldehyde 3-phosphate <=> Glycerone phosphate. Reaction R01015 (FRZ54_15390), as in step 5 of reaction sequence 2.
5) D-Glyceraldehyde 3-phosphate + Glycerone phosphate <=> D-Fructose 1,6-bisphosphate. Reaction R01068 (fbaA, FRZ54_11190), as in step 4 of reaction sequence 2.
6) D-Fructose 1,6-bisphosphate => D-Fructose 6-phosphate. D-Fructose 1,6-bisphosphate + H2O <=> D-Fructose 6-phosphate + Orthophosphate (R00762, EC 3.1.3.11). Catalysed by fructose-1,6-bisphosphatase I: FRZ54_16095.
7) D-Fructose 6-phosphate + D-Glyceraldehyde 3-phosphate <=> D-Erythrose 4-phosphate + D-Xylulose 5-phosphate. Reaction R01067 (tkt, FRZ54_23620, FRZ54_23625), as in step 8 of reaction sequence 1.
8) D-Erythrose 4-phosphate + Glycerone phosphate => Sedoheptulose 1,7-bisphosphate. Sedoheptulose 1,7-bisphosphate <=> Glycerone phosphate + D-Erythrose 4-phosphate (R01829, EC 4.1.2.13). Catalysed by fructose-bisphosphate aldolase, class II: fbaA; fructose-bisphosphate aldolase, class I: FRZ54_11190.
9) From the product of step 7: D-Erythrose 4-phosphate + D-Fructose 6-phosphate <=> Sedoheptulose 7-phosphate + D-Glyceraldehyde 3-phosphate. Reaction R08575 (tal), as in step 7 of reaction sequence 1.
10) From the product of step 8: Sedoheptulose 1,7-bisphosphate => Sedoheptulose 7-phosphate. Reaction R01845. No gene is listed for this step.
11) Sedoheptulose 7-phosphate + D-Glyceraldehyde 3-phosphate <=> D-Ribose 5-phosphate + D-Xylulose 5-phosphate. Reaction R01641 (tkt, FRZ54_23620, FRZ54_23625), as in step 6 of reaction sequence 1.
12) D-Ribose 5-phosphate <=> D-Ribulose 5-phosphate. Reaction R01056 (rpiA, rpiB), as in step 5 of reaction sequence 1.
13) From the product of step 11: D-Xylulose 5-phosphate <=> D-Ribulose 5-phosphate. Reaction R01529 (FRZ54_17375), as in step 4 of reaction sequence 1.
14) D-Ribulose 5-phosphate => D-Ribulose 1,5-bisphosphate. Reaction R01523. No gene is listed for this step.

[Reaction sequence 8 (genes listed for only part of it)]
1) D-Gluconic acid => 2-Dehydro-3-deoxy-D-gluconate. Reaction R01538. No gene is listed for this step.
2) 2-Dehydro-3-deoxy-D-gluconate => 2-Dehydro-3-deoxy-6-phospho-D-gluconate. ATP + 2-Dehydro-3-deoxy-D-gluconate <=> ADP + 2-Dehydro-3-deoxy-6-phospho-D-gluconate (R01541, EC 2.7.1.45). Catalysed by 2-dehydro-3-deoxygluconokinase: FRZ54_04490.
3) 2-Dehydro-3-deoxy-6-phospho-D-gluconate <=> D-Glyceraldehyde 3-phosphate + Pyruvate (R05605, EC 4.1.2.14). Catalysed by 2-dehydro-3-deoxyphosphogluconate aldolase / (4S)-4-hydroxy-2-oxoglutarate aldolase: FRZ54_04485.
4) D-Glyceraldehyde 3-phosphate <=> 3-Phospho-D-glyceroyl phosphate. Reaction R01061 (gap), as in step 6 of reaction sequence 2.
5) 3-Phospho-D-glyceroyl phosphate <=> 3-Phospho-D-glycerate. Reaction R01512 (FRZ54_10945), as in step 7 of reaction sequence 2.

[Reaction sequence 9]
1) Propanoyl-CoA => (S)-Methylmalonyl-CoA. ATP + Propanoyl-CoA + HCO3- <=> ADP + Orthophosphate + (S)-Methylmalonyl-CoA (R01859, EC 6.4.1.3). Catalysed by propionyl-CoA carboxylase beta subunit: FRZ54_22960.
2) (S)-Methylmalonyl-CoA => (R)-Methylmalonyl-CoA. (R)-Methylmalonyl-CoA <=> (S)-Methylmalonyl-CoA (R02765, EC 5.1.99.1). Catalysed by methylmalonyl-CoA/ethylmalonyl-CoA epimerase: mce (FRZ54_15025).
3) (R)-Methylmalonyl-CoA <=> Succinyl-CoA (R00833, EC 5.4.99.2). Catalysed by methylmalonyl-CoA mutase, N-terminal domain: FRZ54_09140; methylmalonyl-CoA mutase, C-terminal domain: FRZ54_02115.

[Reaction sequence 10 (genes listed for only part of it)]
1) 3-Phospho-D-glycerate => 3-Phosphonooxypyruvate. 3-Phospho-D-glycerate + NAD+ <=> 3-Phosphonooxypyruvate + NADH + H+ (R01513, EC 1.1.1.95). Catalysed by D-3-phosphoglycerate dehydrogenase / 2-oxoglutarate reductase: FRZ54_00135, FRZ54_01695, FRZ54_17385.
2) 3-Phosphonooxypyruvate => O-Phospho-L-serine. O-Phospho-L-serine + 2-Oxoglutarate <=> 3-Phosphonooxypyruvate + L-Glutamate (R04173, EC 2.6.1.52). Catalysed by phosphoserine aminotransferase: serC (FRZ54_17380).
3) O-Phospho-L-serine => L-Serine. Reaction R00582. No gene is listed for this step.

[Reaction sequence 11 (genes listed for only part of it)]
1) Phosphoenolpyruvate => Oxaloacetate. Orthophosphate + Oxaloacetate <=> H2O + Phosphoenolpyruvate + CO2 (R00345, EC 4.1.1.31). Catalysed by phosphoenolpyruvate carboxylase: FRZ54_17995.
2) Oxaloacetate <=> L-Aspartate. Reaction R00355. No gene is listed for this step.
3) L-Aspartate <=> Oxaloacetate. Reaction R00355. No gene is listed for this step.
4) Oxaloacetate => Phosphoenolpyruvate. ATP + Oxaloacetate <=> ADP + Phosphoenolpyruvate + CO2 (R00341, EC 4.1.1.49). Catalysed by phosphoenolpyruvate carboxykinase (ATP): pckA (FRZ54_00845).

[Further reactions]
* Acetyl-CoA => Malonyl-CoA. ATP + Acetyl-CoA + HCO3- <=> ADP + Orthophosphate + Malonyl-CoA (R00742, EC 6.4.1.2). Catalysed by acetyl-CoA carboxylase, biotin carboxylase subunit: accC (FRZ54_01735), accC (FRZ54_15675); acetyl-CoA carboxylase carboxyl transferase subunit alpha: FRZ54_23415; acetyl-CoA carboxylase carboxyl transferase subunit beta: FRZ54_20650; acetyl-CoA carboxylase biotin carboxyl carrier protein: accB (FRZ54_01730).
* Crotonoyl-CoA <=> (S)-3-Hydroxybutanoyl-CoA. (S)-3-Hydroxybutanoyl-CoA <=> Crotonoyl-CoA + H2O (R03026, EC 4.2.1.150). Catalysed by short-chain-enoyl-CoA hydratase: FRZ54_02110.
* Acetoacetyl-CoA <=> Acetyl-CoA. 2 Acetyl-CoA <=> CoA + Acetoacetyl-CoA (R00238, EC 2.3.1.9). Catalysed by acetyl-CoA C-acetyltransferase: FRZ54_13445.
* Pyruvate => Phosphoenolpyruvate. ATP + Pyruvate + H2O <=> AMP + Phosphoenolpyruvate + Orthophosphate (R00199, EC 2.7.9.2). Catalysed by pyruvate, water dikinase: ppsA (FRZ54_05790).
* (2S)-Ethylmalonyl-CoA <=> (2R)-Ethylmalonyl-CoA (R09979, EC 5.1.99.1). Catalysed by methylmalonyl-CoA/ethylmalonyl-CoA epimerase: mce.
* Glycine => L-Serine. 5,10-Methylenetetrahydrofolate + Glycine + H2O <=> Tetrahydrofolate + L-Serine (R00945, EC 2.1.2.1). Catalysed by glycine hydroxymethyltransferase: FRZ54_00420.
* Coenzyme M 7-mercaptoheptanoylthreonine-phosphate heterodisulfide => Coenzyme B + Coenzyme M. Coenzyme M 7-mercaptoheptanoylthreonine-phosphate heterodisulfide + Dihydromethanophenazine <=> Coenzyme B + Coenzyme M + Methanophenazine (R04540, EC 1.8.98.1). Catalysed by heterodisulfide reductase subunit D: FRZ54_22435.
* Acetate => Acetyl-CoA. ATP + Acetate + CoA <=> AMP + Diphosphate + Acetyl-CoA (R00235, EC 6.2.1.1). Catalysed by acetyl-CoA synthetase: acs (FRZ54_09945).
* 10-Formyltetrahydrofolate => 5,10-Methenyltetrahydrofolate. 5,10-Methenyltetrahydrofolate + H2O <=> 10-Formyltetrahydrofolate + H+ (R01655, EC 3.5.4.9). Catalysed by methylenetetrahydrofolate dehydrogenase (NADP+) / methenyltetrahydrofolate cyclohydrolase: FRZ54_16900.
* 5,10-Methenyltetrahydrofolate => 5,10-Methylenetetrahydrofolate. 5,10-Methylenetetrahydrofolate + NADP+ <=> 5,10-Methenyltetrahydrofolate + NADPH (R01220, EC 1.5.1.5). Catalysed by methylenetetrahydrofolate dehydrogenase (NADP+) / methenyltetrahydrofolate cyclohydrolase: FRZ54_16900.
* 5,10-Methylenetetrahydrofolate => 5-Methyltetrahydrofolate. 5-Methyltetrahydrofolate + NAD+ <=> 5,10-Methylenetetrahydrofolate + NADH + H+ (R07168, EC 1.5.1.54). Catalysed by methylenetetrahydrofolate reductase (NADH): metF (FRZ54_01635).
* (S)-Malate <=> Pyruvate + CO2. (S)-Malate + NADP+ <=> Pyruvate + CO2 + NADPH + H+ (R00216, EC 1.1.1.40). Catalysed by malate dehydrogenase (oxaloacetate-decarboxylating)(NADP+): FRZ54_00345.
* D-Ribose 5-phosphate <=> 5-Phospho-alpha-D-ribose 1-diphosphate. ATP + D-Ribose 5-phosphate <=> AMP + 5-Phospho-alpha-D-ribose 1-diphosphate (R01049, EC 2.7.6.1). Catalysed by ribose-phosphate pyrophosphokinase: FRZ54_23405.
* 2-Oxoglutarate <=> L-Glutamate. L-Glutamate + NADP+ + H2O <=> 2-Oxoglutarate + Ammonia + NADPH + H+ (R00248, EC 1.4.1.3). Catalysed by glutamate dehydrogenase (NAD(P)+): FRZ54_15855.
* Pyruvate => Acetyl-CoA. Pyruvate + CoA + NAD+ <=> Acetyl-CoA + CO2 + NADH + H+ (R00209, EC 1.2.1.104). Catalysed by pyruvate dehydrogenase E1 component subunit alpha: pdhA (FRZ54_08425); pyruvate dehydrogenase E1 component subunit beta: FRZ54_05615; dihydrolipoyl dehydrogenase: lpdA; pyruvate dehydrogenase E2 component (dihydrolipoyllysine-residue acetyltransferase): FRZ54_08430.
* (S)-3-Hydroxybutanoyl-CoA <=> Acetoacetyl-CoA. (S)-3-Hydroxybutanoyl-CoA + NADP+ <=> Acetoacetyl-CoA + NADPH + H+ (R01976, EC 1.1.1.157). Catalysed by 3-hydroxybutyryl-CoA dehydrogenase: FRZ54_18950.
* 2-Oxoglutarate => Succinyl-CoA. 2-Oxoglutarate + CoA + NAD+ <=> Succinyl-CoA + CO2 + NADH + H+ (R08549, EC 1.2.1.105). Catalysed by 2-oxoglutarate dehydrogenase E1 component: FRZ54_23770; dihydrolipoyl dehydrogenase: lpdA; 2-oxoglutarate dehydrogenase E2 component (dihydrolipoamide succinyltransferase): FRZ54_17450, odhB.
* alpha-D-Glucose 6-phosphate <=> beta-D-Fructose 6-phosphate (R02740, EC 5.3.1.9). Catalysed by glucose-6-phosphate isomerase: FRZ54_00030, FRZ54_24245.
* L-Serine => Ammonia + Pyruvate. L-Serine <=> Pyruvate + Ammonia (R00220, EC 4.3.1.17, 4.3.1.19). Catalysed by L-serine dehydratase: FRZ54_00230; threonine dehydratase: ilvA (FRZ54_10775).
* Links beta-D-Glucose and D-Glucono-1,5-lactone. beta-D-Glucose + NAD+ <=> D-Glucono-1,5-lactone + NADH + H+ (R01520, EC 1.1.1.47). Catalysed by glucose 1-dehydrogenase: FRZ54_16200, FRZ54_17510.
* D-Glucono-1,5-lactone => D-Gluconic acid. D-Glucono-1,5-lactone + H2O <=> D-Gluconic acid (R01519, EC 3.1.1.17). Catalysed by gluconolactonase: FRZ54_14690, FRZ54_16220, FRZ54_17935, FRZ54_22505.
* Links beta-D-Glucose and D-Glucono-1,5-lactone. beta-D-Glucose + NADP+ <=> D-Glucono-1,5-lactone + NADPH + H+ (R01521, EC 1.1.1.47). Catalysed by glucose 1-dehydrogenase: FRZ54_16200, FRZ54_17510.

Name of this pathway: Carbon metabolism - Mucilaginibacter ginsenosidivorans
KEGG pathway mgin01200
Class: Pathway map

[Modules complete in this genome]
* Cysteine biosynthesis, serine => cysteine (M00021)
* Citrate cycle, first carbon oxidation, oxaloacetate => 2-oxoglutarate (M00010)
* Citrate cycle, second carbon oxidation, 2-oxoglutarate => oxaloacetate (M00011)
* Glycolysis, core module involving three-carbon compounds (M00002)
* Pentose phosphate pathway (Pentose phosphate cycle) (M00004)
* PRPP biosynthesis, ribose-5P => PRPP (M00005)
* Pentose phosphate pathway, oxidative phase, glucose-6P => ribulose-5P (M00006)
* Glycolysis (Embden-Meyerhof pathway), glucose => pyruvate (M00001)
* Pentose phosphate pathway, non-oxidative phase, fructose-6P => ribose-5P (M00007)
* Citrate cycle (TCA cycle, Krebs cycle) (M00009)
* Glycine cleavage system (M00621)
* Phosphate acetyltransferase-acetate kinase pathway, acetyl-CoA => acetate (M00579)
* CAM (Crassulacean acid metabolism), dark (M00168)
* Pyruvate oxidation, pyruvate => acetyl-CoA (M00307)
